Model Exported from COBRA Toolbox (emilpaulitz/PCM): MetaCyc:L-glutamate degradation IV
Organism: an organism or community that the file does not name
4 reactions.

reaction | equation | compartment | EC | gene rule | PMID
R00261: L-glutamate 1-carboxy-lyase (4-aminobutanoate-forming) | Glutamate + H+, proton → 4-Aminobutanoate + CO2, carbon dioxide | chloroplast | - | - | -
R01648: 4-aminobutanoate:2-oxoglutarate aminotransferase | alpha-Ketoglutarate, 2-Oxoglutarate + H+, proton + 4-Aminobutanoate → Glutamate + Succinate semialdehyde | chloroplast | - | - | -
R01648_REV: 4-aminobutanoate:2-oxoglutarate aminotransferase (reversible) | Glutamate + Succinate semialdehyde → alpha-Ketoglutarate, 2-Oxoglutarate + H+, proton + 4-Aminobutanoate | chloroplast | - | - | -
R00713: succinate-semialdehyde:NAD+ oxidoreductase | H2O, water + Succinate semialdehyde + NAD+ → NADH + Succinate + H+, proton | chloroplast | - | - | -